One subsystem of 2702.97 (emmamglass/bacterialvaginosis_interactions), a genome-scale metabolic model of Gardnerella vaginalis: 7 reactions and 18 genes.
The model file names no subsystems; reactions are grouped by the subsystem or pathway that their identifiers have in BiGG, VMH, KEGG or MetaCyc, so a group may be only a fragment of its pathway.
Identifiers like erm:EYR00_14535 are KEGG genes, often of other species, which seem to stand in for this genome's matching genes.

- beta-Lactose + Protein N-pros-phosphohistidine ⇌ Lactose-6-phosphate + Protein histidine in the cytosol. Protein-N(pai)-phosphohistidine:sugar N(pai)-phosphotransferase (EC 2.7.1.69), encoded by erm:EYR00_14535.
- H2O + beta-Lactose ⇌ beta D-Galactose + ALPHA-D-GLUCOSE in the cytosol. Lactose galactohydrolase (EC 3.2.1.108), encoded by alus:STSP2_02529 or gvg:HMPREF0421_21247 or gvg:HMPREF0421_21246 or lrs:PX52LOC_03356 or gvg:HMPREF0421_20100 or bbp:BBPR_0482.
- Sucrose + H2O ⇌ D-Fructose + ALPHA-D-GLUCOSE in the cytosol. Sucrose Alpha-Glucohydrolase (EC 3.2.1.10, 3.2.1.20, 3.2.1.26), encoded by aft:BBF96_01660 or ane:AN27039_2097 or bfr:BF1397 or gvg:HMPREF0421_20204.
- UDP-glucose ⇌ UDP-galactose in the cytosol. 4-epimerase (EC 5.1.3.2), encoded by con:TQ29_09885 or gvg:HMPREF0421_21174.
- D-Galactose 1-phosphate + UDP-glucose ⇌ UDP-galactose + Glucose-1-phosphate in the cytosol. UDPglucose:alpha-D-galactose-1-phosphate uridylyltransferase (EC 2.7.7.12), encoded by gvg:HMPREF0421_21097 or gvg:HMPREF0421_21183.
- UDP-galactose ⇌ UDP-D-galacto-1,4-furanose in the cytosol. UDP-D-galactopyranose furanomutase (EC 5.4.99.9), encoded by gvg:HMPREF0421_20414 or lacy:A4V08_23345.
- ATP + Galactose ⇌ ADP + H+ + D-Galactose 1-phosphate in the cytosol. ATP:D-galactose 1-phosphotransferase (EC 2.7.1.6), encoded by gvg:HMPREF0421_21182.

Genes: erm:EYR00_14535, alus:STSP2_02529, gvg:HMPREF0421_21247, gvg:HMPREF0421_21246, lrs:PX52LOC_03356, gvg:HMPREF0421_20100, bbp:BBPR_0482, aft:BBF96_01660, ane:AN27039_2097, bfr:BF1397, gvg:HMPREF0421_20204, gvg:HMPREF0421_21097, gvg:HMPREF0421_21183, con:TQ29_09885, gvg:HMPREF0421_21174, gvg:HMPREF0421_20414, lacy:A4V08_23345, gvg:HMPREF0421_21182

Subsystem: Galactose metabolism